Pathway: Biosynthesis of cofactors - Cellulomonas sp. ES6
KEGG pathway cele01240
Organism: Cellulomonas sp. ES6 (Prokaryotes > Bacteria > Actinomycetota > Cellulomonas)
The steps and any description are KEGG's general ones. This genome's genes are matched to them by orthology.
Only part of this genome's gene assignments is listed here.
Class: Pathway map

Pyrimidine ribonucleotide biosynthesis, UMP => UDP/UTP,CDP/CTP (module M00052, complete in this genome):
1) UMP <=> UDP. ATP + UMP <=> ADP + UDP (R00158, EC 2.7.4.22). Catalysed by uridylate kinase: pyrH (P9841_18105).
2) UDP <=> UTP. ATP + UDP <=> ADP + UTP (R00156, EC 2.7.4.6). Catalysed by nucleoside-diphosphate kinase: ndk (P9841_17975).
3) UTP => CTP. ATP + UTP + Ammonia <=> ADP + Orthophosphate + CTP (R00571, EC 6.3.4.2). Catalysed by CTP synthase: P9841_00060. Alternatively: ATP + UTP + L-Glutamine + H2O <=> ADP + Orthophosphate + CTP + L-Glutamate (R00573, EC 6.3.4.2). Catalysed by CTP synthase: P9841_00060.
4) CTP <=> CDP. ATP + CDP <=> ADP + CTP (R00570, EC 2.7.4.6). Catalysed by nucleoside-diphosphate kinase: ndk.

Pantothenate biosynthesis, valine/L-aspartate => pantothenate (module M00119, complete in this genome):
1) L-Valine <=> 3-Methyl-2-oxobutanoic acid. L-Valine + 2-Oxoglutarate <=> 3-Methyl-2-oxobutanoic acid + L-Glutamate (R01214, EC 2.6.1.42). Catalysed by branched-chain amino acid aminotransferase: P9841_00740.
2) 3-Methyl-2-oxobutanoic acid => 2-Dehydropantoate. 5,10-Methylenetetrahydrofolate + 3-Methyl-2-oxobutanoic acid + H2O <=> Tetrahydrofolate + 2-Dehydropantoate (R01226, EC 2.1.2.11). Catalysed by 3-methyl-2-oxobutanoate hydroxymethyltransferase: panB (P9841_03230).
3) 2-Dehydropantoate => (R)-Pantoate. Reaction R02472.
4) New starting compound: L-Aspartate => beta-Alanine. L-Aspartate <=> beta-Alanine + CO2 (R00489, EC 4.1.1.11). Catalysed by aspartate 1-decarboxylase: P9841_08435.
5) (R)-Pantoate + beta-Alanine => Pantothenate. ATP + (R)-Pantoate + beta-Alanine <=> AMP + Diphosphate + Pantothenate (R02473, EC 6.3.2.1). Catalysed by pantoate--beta-alanine ligase: panC (P9841_08440).

Coenzyme A biosynthesis, pantothenate => CoA (module M00120, complete in this genome):
1) Pantothenate => D-4'-Phosphopantothenate. ATP + Pantothenate <=> ADP + D-4'-Phosphopantothenate (R03018, EC 2.7.1.33). Catalysed by type I pantothenate kinase: coaA (P9841_15640).
2) D-4'-Phosphopantothenate => (R)-4'-Phosphopantothenoyl-L-cysteine. Reaction R04230 or R04231.
3) (R)-4'-Phosphopantothenoyl-L-cysteine => Pantetheine 4'-phosphate. Reaction R03269.
4) Pantetheine 4'-phosphate => Dephospho-CoA. ATP + Pantetheine 4'-phosphate <=> Diphosphate + Dephospho-CoA (R03035, EC 2.7.7.3). Catalysed by pantetheine-phosphate adenylyltransferase: coaD (P9841_04655).
5) Dephospho-CoA => CoA. ATP + Dephospho-CoA <=> ADP + CoA (R00130, EC 2.7.1.24). Catalysed by dephospho-CoA kinase: coaE (P9841_02075).

Adenine ribonucleotide biosynthesis, IMP => ADP,ATP (module M00049, complete in this genome):
1) IMP => N6-(1,2-Dicarboxyethyl)-AMP. Reaction R01135.
2) N6-(1,2-Dicarboxyethyl)-AMP => AMP. N6-(1,2-Dicarboxyethyl)-AMP <=> Fumarate + AMP (R01083, EC 4.3.2.2). Catalysed by adenylosuccinate lyase: purB (P9841_11680).
3) AMP => ADP. Reaction R00127 or R00333.
4) ADP => ATP. ATP + NDP <=> ADP + Nucleoside triphosphate (R00331, EC 2.7.4.6). Catalysed by nucleoside-diphosphate kinase: ndk.

Heme biosynthesis, plants and bacteria, glutamate => heme (module M00121, partly present):
1) L-Glutamate => L-Glutamyl-tRNA(Glu). tRNA(Glu) + L-Glutamate + ATP <=> L-Glutamyl-tRNA(Glu) + Diphosphate + AMP (R05578, EC 6.1.1.17). Catalysed by glutamyl-tRNA synthetase: gltX (P9841_04820).
2) L-Glutamyl-tRNA(Glu) => (S)-4-Amino-5-oxopentanoate. Reaction R04109.
3) (S)-4-Amino-5-oxopentanoate => 5-Aminolevulinate. Reaction R02272.
4) 5-Aminolevulinate => Porphobilinogen. 2 5-Aminolevulinate <=> Porphobilinogen + 2 H2O (R00036, EC 4.2.1.24). Catalysed by porphobilinogen synthase: hemB (P9841_11650).
5) Porphobilinogen => Hydroxymethylbilane. 4 Porphobilinogen + H2O <=> Hydroxymethylbilane + 4 Ammonia (R00084, EC 2.5.1.61). Catalysed by hydroxymethylbilane synthase: hemC (P9841_11660).
6) Hydroxymethylbilane => Uroporphyrinogen III. Hydroxymethylbilane <=> Uroporphyrinogen III + H2O (R03165, EC 4.2.1.75). Catalysed by uroporphyrinogen III methyltransferase / synthase: P9841_11655.
7) Uroporphyrinogen III => Coproporphyrinogen III. Uroporphyrinogen III <=> Coproporphyrinogen III + 4 CO2 (R03197, EC 4.1.1.37). Catalysed by uroporphyrinogen decarboxylase: hemE (P9841_11670).
8) Coproporphyrinogen III => Protoporphyrinogen IX. Reaction R03220 or R06895.
9) Protoporphyrinogen IX => Protoporphyrin. Reaction R03222 or R09489 or R12605.
10) Protoporphyrin => Heme. Reaction R00310.

Further reactions:
* Uroporphyrinogen III => Precorrin 2. 2 S-Adenosyl-L-methionine + Uroporphyrinogen III <=> 2 S-Adenosyl-L-homocysteine + Precorrin 2 (R03194, EC 2.1.1.107). Catalysed by uroporphyrinogen III methyltransferase / synthase: P9841_11655.
* Isochorismate => 2-Succinyl-5-enolpyruvyl-6-hydroxy-3-cyclohexene-1-carboxylate. Isochorismate + 2-Oxoglutarate <=> 2-Succinyl-5-enolpyruvyl-6-hydroxy-3-cyclohexene-1-carboxylate + CO2 (R08165, EC 2.2.1.9). Catalysed by 2-succinyl-5-enolpyruvyl-6-hydroxy-3-cyclohexene-1-carboxylate synthase: menD (P9841_08895).
* (1R,6R)-6-Hydroxy-2-succinylcyclohexa-2,4-diene-1-carboxylate => 2-Succinylbenzoate. 2-Succinylbenzoate + H2O <=> (1R,6R)-6-Hydroxy-2-succinylcyclohexa-2,4-diene-1-carboxylate (R04031, EC 4.2.1.113). Catalysed by o-succinylbenzoate synthase: P9841_08900.
* 2-Succinylbenzoate => 2-Succinylbenzoyl-CoA. ATP + 2-Succinylbenzoate + CoA <=> AMP + Diphosphate + 2-Succinylbenzoyl-CoA (R04030, EC 6.2.1.26). Catalysed by o-succinylbenzoate---CoA ligase: menE (P9841_08925).
* 2-Succinylbenzoyl-CoA => 1,4-Dihydroxy-2-naphthoyl-CoA. 2-Succinylbenzoyl-CoA <=> 1,4-Dihydroxy-2-naphthoyl-CoA + H2O (R07263, EC 4.1.3.36). Catalysed by naphthoate synthase: P9841_08915.
* GTP => 2,5-Diamino-6-(5-phospho-D-ribosylamino)pyrimidin-4(3H)-one. GTP + 4 H2O <=> Formate + 2,5-Diamino-6-(5-phospho-D-ribosylamino)pyrimidin-4(3H)-one + 2 Orthophosphate (R00425, EC 3.5.4.25). Catalysed by 3,4-dihydroxy 2-butanone 4-phosphate synthase / GTP cyclohydrolase II: ribB (P9841_01155).
* 2,5-Diamino-6-(5-phospho-D-ribosylamino)pyrimidin-4(3H)-one => 5-Amino-6-(5'-phosphoribosylamino)uracil. 2,5-Diamino-6-(5-phospho-D-ribosylamino)pyrimidin-4(3H)-one + H2O <=> 5-Amino-6-(5'-phosphoribosylamino)uracil + Ammonia (R03459, EC 3.5.4.26). Catalysed by diaminohydroxyphosphoribosylaminopyrimidine deaminase / 5-amino-6-(5-phosphoribosylamino)uracil reductase: ribD (P9841_01145).
* 5-Amino-6-(5'-phosphoribosylamino)uracil => 5-Amino-6-(5'-phospho-D-ribitylamino)uracil. 5-Amino-6-(5'-phospho-D-ribitylamino)uracil + NADP+ <=> 5-Amino-6-(5'-phosphoribosylamino)uracil + NADPH + H+ (R03458, EC 1.1.1.193). Catalysed by diaminohydroxyphosphoribosylaminopyrimidine deaminase / 5-amino-6-(5-phosphoribosylamino)uracil reductase: ribD.
* D-Ribulose 5-phosphate => L-3,4-Dihydroxybutan-2-one 4-phosphate. D-Ribulose 5-phosphate <=> L-3,4-Dihydroxybutan-2-one 4-phosphate + Formate (R07281, EC 4.1.99.12). Catalysed by 3,4-dihydroxy 2-butanone 4-phosphate synthase / GTP cyclohydrolase II: ribB.
* 5-Amino-6-(1-D-ribitylamino)uracil + L-3,4-Dihydroxybutan-2-one 4-phosphate => 6,7-Dimethyl-8-(D-ribityl)lumazine. 5-Amino-6-(1-D-ribitylamino)uracil + L-3,4-Dihydroxybutan-2-one 4-phosphate <=> 6,7-Dimethyl-8-(D-ribityl)lumazine + 2 H2O + Orthophosphate (R04457, EC 2.5.1.78). Catalysed by 6,7-dimethyl-8-ribityllumazine synthase: ribH (P9841_01160).
* Quinolinate => Nicotinate D-ribonucleotide. Nicotinate D-ribonucleotide + Diphosphate + CO2 <=> Quinolinate + 5-Phospho-alpha-D-ribose 1-diphosphate (R03348, EC 2.4.2.19). Catalysed by nicotinate-nucleotide pyrophosphorylase (carboxylating): nadC (P9841_08425).
* beta-D-Glucuronoside => D-Glucuronate. H2O + beta-D-Glucuronoside <=> D-Glucuronate + Alcohol (R01478, EC 3.2.1.31). Catalysed by beta-glucuronidase: uidA (P9841_07550).
* 2-Oxo-3-hydroxy-4-phosphobutanoate <=> O-Phospho-4-hydroxy-L-threonine. O-Phospho-4-hydroxy-L-threonine + 2-Oxoglutarate <=> 2-Oxo-3-hydroxy-4-phosphobutanoate + L-Glutamate (R05085, EC 2.6.1.52). Catalysed by phosphoserine aminotransferase: serC (P9841_07725).
* L-Glutamine => Carbamoyl phosphate. 2 ATP + L-Glutamine + HCO3- + H2O <=> 2 ADP + Orthophosphate + L-Glutamate + Carbamoyl phosphate (R00575, EC 6.3.5.5). Catalysed by carbamoyl-phosphate synthase large subunit: carB (P9841_01085); carbamoyl-phosphate synthase small subunit: carA (P9841_01080).
* Orotate + 5-Phospho-alpha-D-ribose 1-diphosphate => Orotidine 5'-phosphate. Orotidine 5'-phosphate + Diphosphate <=> Orotate + 5-Phospho-alpha-D-ribose 1-diphosphate (R01870, EC 2.4.2.10). Catalysed by orotate phosphoribosyltransferase: pyrE (P9841_14070).
* Orotidine 5'-phosphate => UMP. Orotidine 5'-phosphate <=> UMP + CO2 (R00965, EC 4.1.1.23). Catalysed by orotidine-5'-phosphate decarboxylase: pyrF (P9841_01090).
* (2S)-2-Phospholactate => (2S)-Lactyl-2-diphospho-5'-guanosine. (2S)-2-Phospholactate + GTP <=> (2S)-Lactyl-2-diphospho-5'-guanosine + Diphosphate (R09397, EC 2.7.7.68). Catalysed by 2-phospho-L-lactate/phosphoenolpyruvate guanylyltransferase: cofC (P9841_03620).
* (2S)-Lactyl-2-diphospho-5'-guanosine + 7,8-Didemethyl-8-hydroxy-5-deazariboflavin => Coenzyme F420-0. 7,8-Didemethyl-8-hydroxy-5-deazariboflavin + (2S)-Lactyl-2-diphospho-5'-guanosine <=> Coenzyme F420-0 + GMP (R09398, EC 2.7.8.28). Catalysed by LPPG:FO 2-phospho-L-lactate transferase: cofD (P9841_03615).
* Iminoaspartate => Quinolinate. Quinolinate + 2 H2O + Orthophosphate <=> Iminoaspartate + Glycerone phosphate (R04292, EC 2.5.1.72). Catalysed by quinolinate synthase: nadA (P9841_02875).
* Tetrahydrofolate => 5,10-Methylenetetrahydrofolate. 5,10-Methylenetetrahydrofolate + Glycine + H2O <=> Tetrahydrofolate + L-Serine (R00945, EC 2.1.2.1). Catalysed by glycine hydroxymethyltransferase: glyA (P9841_16030).
* D-Ribose 5-phosphate + D-Glyceraldehyde 3-phosphate + L-Glutamine => Pyridoxal phosphate. D-Ribose 5-phosphate + D-Glyceraldehyde 3-phosphate + L-Glutamine <=> Pyridoxal phosphate + L-Glutamate + 3 H2O + Orthophosphate (R10089, EC 4.3.3.6). Catalysed by pyridoxal 5'-phosphate synthase pdxS subunit: pdxS (P9841_00785); pyridoxal 5'-phosphate synthase pdxT subunit: pdxT (P9841_00800).
* Enzyme N6-(dihydrolipoyl)lysine <=> Enzyme N6-(lipoyl)lysine. Enzyme N6-(dihydrolipoyl)lysine + NAD+ <=> Enzyme N6-(lipoyl)lysine + NADH + H+ (R07618, EC 1.8.1.4). Catalysed by dihydrolipoyl dehydrogenase: lpdA (P9841_02940).
* L-Methionine => S-Adenosyl-L-methionine. Orthophosphate + Diphosphate + S-Adenosyl-L-methionine <=> ATP + L-Methionine + H2O (R00177, EC 2.5.1.6). Catalysed by S-adenosylmethionine synthetase: metK (P9841_01115).
* Octanoic acid => [Lipoyl-carrier protein E2]-N6-octanoyl-L-lysine. ATP + Octanoic acid + Lipoyl-carrier protein E2 <=> [Lipoyl-carrier protein E2]-N6-octanoyl-L-lysine + AMP + Diphosphate (R12429, EC 6.3.1.20). Catalysed by lipoate---protein ligase: P9841_04935.

Other genes on the map:
* folK (P9841_08470): 2-amino-4-hydroxy-6-hydroxymethyldihydropteridine diphosphokinase [K00950; EC 2.7.6.3]

Modules complete in this genome:
* Adenine ribonucleotide biosynthesis, IMP => ADP,ATP (M00049)
* Pyrimidine ribonucleotide biosynthesis, UMP => UDP/UTP,CDP/CTP (M00052)
* Pantothenate biosynthesis, valine/L-aspartate => pantothenate (M00119)
* Coenzyme A biosynthesis, pantothenate => CoA (M00120)
* Pyridoxal phosphate biosynthesis, R5P + glyceraldehyde-3P + glutamine => pyridoxal-P (M00916)
